Butanoate metabolism in an organism or community that the file does not name
Subsystem of SRR9274744.asm1 (Gibbons-Lab/2021_microbiome_course_data), a genome-scale metabolic model of an organism or community that the file does not name. It holds 17 reactions and 17 genes.
The model file names no subsystems; reactions are grouped by the subsystem or pathway that their identifiers have in BiGG, VMH, KEGG or MetaCyc, so a group may be only a fragment of its pathway.

1. Alcohol dehydrogenase (butanol) NADP depnedent (ALCD4y), EC 1.1.1.-, 1.1.1.1, 1.1.1.188, 1.1.1.2, 1.1.1.21
   Butanol + NADP+ -> Butanal + H+ + NADPH  (cytosol)
   Genes: k141_148_25
   KEGG R03545; MetaNetX MNXR95729

2. Butanol synthase (BTS), EC 1.1.1.-
   Butanal + H+ + NADH <-> 1-Butanol + NAD+  (cytosol)
   Genes: k141_103_87 or k141_148_16 or k141_148_25
   Rhea 33199, 33200; KEGG R03544; MetaNetX MNXR95728

3. Butanol synthase (NADPH) (BTS_nadph), EC 1.1.1.-, 1.1.1.1, 1.1.1.188, 1.1.1.2, 1.1.1.21
   Butanal + H+ + NADPH -> 1-Butanol + NADP+  (cytosol)
   Genes: k141_148_25
   KEGG R03545; MetaNetX MNXR95729

4. 3-HYDROXYBUTYRATE-DEHYDROGENASE-RXN (BDH), EC 1.1.1.30
   (R)-3-Hydroxybutanoate + NAD+ <-> Acetoacetate + H+ + NADH  (cytosol)
   Genes: k141_147_9 or k141_156_12 or k141_22_7
   Rhea 20521, 20522; KEGG R01361; MetaNetX MNXR96232

5. R R  butanediol dehydrogenase (BTDD_RR), EC 1.1.1.4
   R R 2 3 Butanediol + NAD+ <-> R Acetoin + H+ + NADH  (cytosol)
   Genes: k141_156_9 or k141_16_13
   MetaNetX MNXR96327

6. Acetoin dehydrogenase (ACTD), EC 1.1.1.303
   R Acetoin + NAD+ -> Diacetyl + H+ + NADH  (cytosol)
   Genes: k141_156_12
   Rhea 22900, 22901; KEGG R02855; MetaNetX MNXR95419

7. ACTD_1
   Diacetyl + NADH + H+ -> R Acetoin + NAD+  (cytosol)
   Genes: k141_70_35

8. SAOR
   Diacetyl + NADH + H+ -> S-acetoin + NAD+  (cytosol)
   Genes: k141_70_35

9. AAAN
   Acetaldehyde + Acetyl-CoA + H+ + NADH <-> S-acetoin + CoA + NAD+  (cytosol)
   Genes: k141_147_12

10. Butyrate kinase (BUTKr), EC 2.7.2.7
   ATP + Butyrate (n-C4:0) <-> ADP + Butanoyl phosphate  (cytosol)
   Genes: k141_149_19
   MetaNetX MNXR96349

11. Phosphate butyryltransferase (PBUTT), EC 2.3.1.19
   Butanoyl-CoA + Phosphate <-> Butanoyl phosphate + CoA  (cytosol)
   Genes: k141_149_18 or k141_68_58
   Rhea 20892, 20893; KEGG R01174; MetaNetX MNXR102390

12. HCO3 equilibration reaction (HCO3E), EC 4.2.1.1
   CO2 + H2O <-> H+ + Bicarbonate  (cytosol)
   Genes: k141_147_36 or k141_38_10 (can also be spontaneous)
   Rhea 10748, 10749; KEGG R00132, R10092; MetaNetX MNXR100482

13. HMGL_2
   Hydroxymethylglutaryl CoA -> Acetoacetate + Acetyl-CoA  (cytosol)
   Genes: k141_131_34

14. T2ECR
   Crotonoyl-CoA + H+ + NADPH -> Butanoyl-CoA + NADP+  (cytosol)
   Genes: k141_53_34

15. BNOCA
   Butanoyl-CoA + H+ + NADPH -> Butanal + CoA + NADP+  (cytosol)
   Genes: k141_148_25

16. Butyryl-coA reductase (NADH) (BTCOARx), EC 1.2.1.10, 1.2.1.57, 1.2.1.87
   Butanoyl-CoA + H+ + NADH -> Butanal + CoA + NAD+  (cytosol)
   Genes: k141_148_25
   Rhea 22968, 22969; KEGG R01172; MetaNetX MNXR96320

17. VACOAI_2
   4 H+ + Vinylacetyl-CoA <-> Crotonyl-CoA  (cytosol)